One subsystem of Alcanivorax-pacificus (paromita98/RECONSTRUCTION-OF-GENOME-SCALE-METABOLIC-MODEL), a genome-scale metabolic model of Isoalcanivorax pacificus: 33 reactions.

reaction | equation | compartment | EC | gene rule | PMID
CDPdiacylglycerol:sn-glycerol-3-phosphate 3-phosphatidyltransferase | Glycerol-3-phosphate + CDP-diacylglycerol <-> CMP + Phosphatidylglycerophosphate | cytosol | 2.7.8.5 | - | -
Phosphatidylglycerophosphate phosphohydrolase | H2O + Phosphatidylglycerophosphate -> Phosphate + H+ + Phosphatidylglycerol | cytosol | 3.1.3.27 | - | -
Phosphatidylglycerol phosphate phosphatase (Ecoli) | H2O + Phosphatidylglycerophosphate -> Phosphate + H+ + Phospatidylglycerol (Ecoli) | cytosol | 3.1.3.27 | - | -
Phosphatidylglycerol synthase (n-C12:0) | Glycerol-3-phosphate + CDP-1,2-didodecanoylglycerol -> CMP + Phosphatidylglycerophosphate didodecanoyl | cytosol | 2.7.8.5 | - | -
phosphatidylglycerol phosphate phosphatase (n-C14:0) | H2O + Phosphatidylglycerophosphate didodecanoyl -> Phosphate + H+ + Phosphatidylglycerol didodecanoyl | cytosol | 3.1.3.27 | - | -
Phosphatidylglycerol synthase (n-C14:0) | Glycerol-3-phosphate + CDP-1,2-ditetradecanoylglycerol -> CMP + Phosphatidylglycerophosphate ditetradecanoyl | cytosol | 2.7.8.5 | - | -
phosphatidylglycerol phosphate phosphatase (n-C14:0) | H2O + Phosphatidylglycerophosphate ditetradecanoyl -> Phosphate + H+ + Phosphatidylglycerol ditetradecanoyl | cytosol | 3.1.3.27 | - | -
Phosphatidylglycerol synthase (n-C14:1) | Glycerol-3-phosphate + CDP-1,2-ditetradec-7-enoylglycerol -> CMP + Phosphatidylglycerophosphate ditetradec-7-enoyl | cytosol | 2.7.8.5 | - | -
phosphatidylglycerol phosphate phosphatase (n-C14:1) | H2O + Phosphatidylglycerophosphate ditetradec-7-enoyl -> Phosphate + H+ + Phosphatidylglycerol ditetradec-7-enoyl | cytosol | 3.1.3.27 | - | -
Phosphatidylglycerol synthase (n-C16:0) | Glycerol-3-phosphate + CDP-1,2-dihexadecanoylglycerol -> CMP + Phosphatidylglycerophosphate dihexadecanoyl | cytosol | 2.7.8.5 | - | -
phosphatidylglycerol phosphate phosphatase (n-C16:0) | H2O + Phosphatidylglycerophosphate dihexadecanoyl -> Phosphate + H+ + Phosphatidylglycerol dihexadecanoyl | cytosol | 3.1.3.27 | - | -
Phosphatidylglycerol synthase (n-C16:1) | Glycerol-3-phosphate + CDP-1,2-dihexadec-9-enoylglycerol -> CMP + Phosphatidylglycerophosphate dihexadec-9-enoyl | cytosol | 2.7.8.5 | - | -
phosphatidylglycerol phosphate phosphatase (n-C16:1) | H2O + Phosphatidylglycerophosphate dihexadec-9-enoyl -> Phosphate + H+ + Phosphatidylglycerol dihexadec-9-enoyl | cytosol | 3.1.3.27 | - | -
Phosphatidylglycerol synthase (n-C18:0) | Glycerol-3-phosphate + CDP-1,2-dioctadecanoylglycerol -> CMP + Phosphatidylglycerophosphate dioctadecanoyl | cytosol | 2.7.8.5 | - | -
phosphatidylglycerol phosphate phosphatase (n-C18:0) | H2O + Phosphatidylglycerophosphate dioctadecanoyl -> Phosphate + H+ + Phosphatidylglycerol dioctadecanoyl | cytosol | 3.1.3.27 | - | -
Phosphatidylglycerol synthase (n-C18:1) | Glycerol-3-phosphate + CDP-1,2-dioctadec-11-enoylglycerol -> CMP + Phosphatidylglycerophosphate dioctadec-11-enoyl | cytosol | 2.7.8.5 | - | -
phosphatidylglycerol phosphate phosphatase (n-C18:1) | H2O + Phosphatidylglycerophosphate dioctadec-11-enoyl -> Phosphate + H+ + Phosphatidylglycerol dioctadec-11-enoyl | cytosol | 3.1.3.27 | - | -
isoheptadecanoyl-CDPdiacylglycerol:sn-glycerol-3-phosphate 3-phosphatidyltransferase | Glycerol-3-phosphate + CDP-1,2-diisoheptadecanoylglycerol <-> CMP + Diisoheptadecanoylphosphatidylglycerophosphate | cytosol | 2.7.8.5 | - | -
isoheptadecanoyl-Phosphatidylglycerophosphate phosphohydrolase | H2O + Diisoheptadecanoylphosphatidylglycerophosphate -> Phosphate + H+ + Diisoheptadecanoylphosphatidylglycerol | cytosol | 3.1.3.27 | - | -
anteisoheptadecanoyl-CDPdiacylglycerol:sn-glycerol-3-phosphate 3-phosphatidyltransferase | Glycerol-3-phosphate + CDP-1,2-dianteisoheptadecanoylglycerol <-> CMP + Dianteisoheptadecanoylphosphatidylglycerophosphate | cytosol | 2.7.8.5 | - | -
anteisoheptadecanoyl-Phosphatidylglycerophosphate phosphohydrolase | H2O + Dianteisoheptadecanoylphosphatidylglycerophosphate -> Phosphate + H+ + Dianteisoheptadecanoylphosphatidylglycerol | cytosol | 3.1.3.27 | - | -
isotetradecanoyl-CDPdiacylglycerol:sn-glycerol-3-phosphate 3-phosphatidyltransferase | Glycerol-3-phosphate + CDP-1,2-diisotetradecanoylglycerol <-> CMP + Diisotetradecanoylphosphatidylglycerophosphate | cytosol | 2.7.8.5 | - | -
isotetradecanoyl-Phosphatidylglycerophosphate phosphohydrolase | H2O + Diisotetradecanoylphosphatidylglycerophosphate -> Phosphate + H+ + Diisotetradecanoylphosphatidylglycerol | cytosol | 3.1.3.27 | - | -
isopentadecanoyl-CDPdiacylglycerol:sn-glycerol-3-phosphate 3-phosphatidyltransferase | Glycerol-3-phosphate + CDP-1,2-diisopentadecanoylglycerol <-> CMP + Diisopentadecanoylphosphatidylglycerophosphate | cytosol | 2.7.8.5 | - | -
isopentadecanoyl-Phosphatidylglycerophosphate phosphohydrolase | H2O + Diisopentadecanoylphosphatidylglycerophosphate -> Phosphate + H+ + Diisopentadecanoylphosphatidylglycerol | cytosol | 3.1.3.27 | - | -
anteisopentadecanoyl-CDPdiacylglycerol:sn-glycerol-3-phosphate 3-phosphatidyltransferase | Glycerol-3-phosphate + CDP-1,2-dianteisopentadecanoylglycerol <-> CMP + Dianteisopentadecanoylphosphatidylglycerophosphate | cytosol | 2.7.8.5 | - | -
anteisopentadecanoyl-Phosphatidylglycerophosphate phosphohydrolase | H2O + Dianteisopentadecanoylphosphatidylglycerophosphate -> Phosphate + H+ + Dianteisopentadecanoylphosphatidylglycerol | cytosol | 3.1.3.27 | - | -
isohexadecanoyl-CDPdiacylglycerol:sn-glycerol-3-phosphate 3-phosphatidyltransferase | Glycerol-3-phosphate + CDP-1,2-diisohexadecanoylglycerol <-> CMP + Diisohexadecanoylphosphatidylglycerophosphate | cytosol | 2.7.8.5 | - | -
isohexadecanoyl-Phosphatidylglycerophosphate phosphohydrolase | H2O + Diisohexadecanoylphosphatidylglycerophosphate -> Phosphate + H+ + Diisohexadecanoylphosphatidylglycerol | cytosol | 3.1.3.27 | - | -
PGP phosphatase | H2O + phosphatidylglycerolphosphate (1-oleoyl, 2-palmitoyl) -> Phosphate + (2S)-2,3-dihydroxypropyl (2R)-2-(hexadecanoyloxy)-3-[(9Z)-octadec-9-enoyloxy]propyl phosphate | cytosol | 3.1.3.27 | - | -
phosphatidylglycerol phosphatase | H2O + phosphatidylglycerolphosphate (1,2-di-stearoyl) -> Phosphate + phosphatidylglycerol (dioctadecanoyl, n-C18:0) | cytosol | 3.1.3.27 | - | -
phosphatidylglycerol phosphatase | H2O + 1,2-dipalmitoyl-phosphatidylglycerol-phosphate -> Phosphate + (2R)-2,3-bis(hexadecanoyloxy)propyl (2S)-2,3-dihydroxypropyl phosphate | cytosol | 3.1.3.27 | - | -
phosphatidylglycerol phosphatase | H2O + Phosphatidylglycerophosphate (dihexadec-9-enoyl, n-C16:1) -> Phosphate + phosphatidylglycerol (dihexadec-9-enoyl, n-C16:1) | cytosol | 3.1.3.27 | - | -

Subsystem: cardiolipin biosynthesis II